Exchange and demand reactions in Gardnerella vaginalis JCP7275
Subsystem of 1261057.4 (emmamglass/bacterialvaginosis_interactions), a genome-scale metabolic model of Gardnerella vaginalis JCP7275. It holds 107 reactions.

Boundary reactions, extracellular, both ways: 3MOP; dAMP; 5-Methyltetrahydrofolate; Sulfate; Co3+; Ca2+; Na+; Farnesylfarnesylgeraniol; Selenate; 3-Methyl-2-oxobutanoate; Cl-; L-met-L-ala; Ala-Ala; UDP-N-acetylglucosamine; FADH2; Oxaloacetate; Citrate; Catechol; Verbascose; Mn2+; L-alanine-D-glutamate-meso-2,6-diaminoheptanedioate-D-alanine; Selenite; Trithionate; Sphinganine 1-phosphate; L-ala-L-his; Mg; Farnesyldiphosphate; L-ala-L-leu; Quinolinate; K+; 6-hydroxymethyl dihydropterin; L-ala-L-gln; fructoselysine; Selenocysteine; L-Prolinylglycine; fe3; Prephenate; 4-Coumarate; TPP; L-Malate; Tetrathionate; tetracosanoate; Malonyl-CoA; Dethiobiotin; Tetradecenoyl-CoA; Dihydropteroate; methymenaquinol 7; Ubiquinol-8; H+; O2; H2O; L-Alanine; L-Arginine; L-Asparagine; L-Aspartate; L-Cysteine; L-Glutamine; L-Glutamate; Glycine; L-Histidine; L-Isoleucine; L-Leucine; L-Lysine; L-Methionine; L-Phenylalanine; L-Proline; L-Serine; L-Threonine; L-Tryptophan; L-Tyrosine; L-Valine; D-Glucose; Co2+; Fe2+; N2; 4MOP; Putrescine; Succinate; PACT; Niacin; LL-2,6-Diaminopimelate; Citrulline; 4-Hydroxybutanoate; 2-Hydroxybutyrate; 5-10-Methylenetetrahydrofolate; Galactose; Dephospho-CoA; Sarcosine; Nitrite; N-Acetylputrescine; NH3; Phosphopantetheine; Pantoate; FAD; 2-Dehydropantoate; Sulfite; Ubiquinone-8.

Boundary reactions, extracellular, leaves the system: UMP; UTP; Uracil; 2-Oxoglutarate; Phosphate; Fumarate; 1,3-Bisphospho-D-glycerate; Cysteamine; Formate.

Boundary reactions, cytosol, leaves the system: Biomass.